One subsystem of Gut microbiome atlas model msp_0359, a genome-scale metabolic model of Mitsuokella jalaludinii (metagenomic species pangenome msp_0359): 21 reactions.
The model file names no subsystems; reactions are grouped by the subsystem or pathway that their identifiers have in BiGG, VMH, KEGG or MetaCyc, so a group may be only a fragment of its pathway.

1. L-Arginine iminohydrolase, EC 3.5.3.6
   H2O + L-Arginine => NH3 + Citrulline  (cytosol)

2. L-Arginine carboxy-lyase, EC 4.1.1.19
   L-Arginine + H+ => CO2 + Agmatine  (cytosol)

3. Agmatine amidinohydrolase, EC 3.5.3.11
   H2O + Agmatine => Urea + Putrescine  (cytosol)

4. Acetyl-CoA:alkane-alpha,omega-diamine N-acetyltransferase, EC 2.3.1.57
   Acetyl-CoA + Putrescine => CoA + H+ + N-Acetylputrescine  (cytosol)

5. N2-Acetyl-L-ornithine amidohydrolase, EC 3.5.1.14, 3.5.1.16
   H2O + N-Acetylornithine => Acetate + Ornithine  (cytosol)

6. L-Ornithine carboxy-lyase, EC 4.1.1.17
   Ornithine + H+ => CO2 + Putrescine  (cytosol)

7. Carbamoyl-phosphate:L-ornithine carbamoyltransferase, EC 2.1.3.3
   Ornithine + Carbamoylphosphate => Phosphate + 2 H+ + Citrulline  (cytosol)

8. N2-Acetyl-L-ornithine:L-glutamate N-acetyltransferase, EC 2.3.1.35
   L-Glutamate + N-Acetylornithine <=> Ornithine + N-Acetyl-L-glutamate  (cytosol)

9. ATP:N-acetyl-L-glutamate 5-phosphotransferase, EC 2.7.2.8
   ATP + H+ + N-Acetyl-L-glutamate <=> ADP + n-acetylglutamyl-phosphate  (cytosol)

10. N-Acetyl-L-glutamate-5-semialdehyde:NADP+ 5-oxidoreductase, EC 1.2.1.38
   NADP + Phosphate + 2-Acetamido-5-oxopentanoate <=> NADPH + n-acetylglutamyl-phosphate  (cytosol)

11. L-Proline:NAD+ 5-oxidoreductase, EC 1.5.1.2
   NAD + L-Proline <=> NADH + H+ + 1-Pyrroline-5-carboxylate  (cytosol)

12. L-Proline:NADP+ 5-oxidoreductase, EC 1.5.1.2
   NADP + L-Proline <=> NADPH + H+ + 1-Pyrroline-5-carboxylate  (cytosol)

13. 4-Aminobutyraldehyde:NAD+ oxidoreductase, EC 1.2.1.3
   H2O + NADP + 4-Aminobutanal => NADPH + 2 H+ + GABA  (cytosol)

14. N2-Acetyl-L-ornithine:2-oxoglutarate aminotransferase, EC 2.6.1.11
   2-Oxoglutarate + N-Acetylornithine <=> L-Glutamate + 2-Acetamido-5-oxopentanoate  (cytosol)

15. ATP:L-glutamate 5-phosphotransferase, EC 2.7.2.11
   ATP + L-Glutamate + H+ <=> ADP + L-Glutamyl 5-phosphate  (cytosol)

16. L-Glutamate-5-semialdehyde:NADP+ 5-oxidoreductase (phosphorylationg), EC 1.2.1.41
   NADP + Phosphate + L-Glutamate5-semialdehyde <=> NADPH + L-Glutamyl 5-phosphate  (cytosol)

17. Acetyl-CoA:L-glutamate N-acetyltransferase, EC 2.3.1.1
   Acetyl-CoA + L-Glutamate => CoA + H+ + N-Acetyl-L-glutamate  (cytosol)

18. 4-aminobutanal:NAD+ 1-oxidoreductase, EC 1.2.1.19, 1.2.1.3
   H2O + NAD + 4-Aminobutanal => NADH + 2 H+ + GABA  (cytosol)

19. trans-4-Hydroxy-L-proline:NAD+ 5-oxidoreductase, EC 1.5.1.2, 1.5.1.12
   NAD + trans-4-Hydroxy-L-proline <=> NADH + H+ + 3-Hydroxy-L-1-pyrroline-5-carboxylate  (cytosol)

20. trans-4-Hydroxy-L-proline:NADP+ 5-oxidoreductase, EC 1.5.1.2, 1.5.1.12
   NADP + trans-4-Hydroxy-L-proline <=> NADPH + H+ + 3-Hydroxy-L-1-pyrroline-5-carboxylate  (cytosol)

21. N4-Acetylaminobutanal:NAD+ oxidoreductase, EC 1.2.1.3
   H2O + NAD + N4-Acetylaminobutanal => NADH + 2 H+ + 4-Acetamidobutanoate  (cytosol)

Subsystem: Arginine and proline metabolism